One subsystem of Path2Models BMID000000141888, a genome-scale metabolic model of Acidimicrobium ferrooxidans (strain DSM 10331 / JCM 15462 / NBRC 103882 / ICP): 29 reactions and 39 genes.
The model assigns no subsystems; reactions are grouped by the KEGG pathway of their KEGG reaction, so a group may be only a fragment of its pathway. Arrows are two-way because the pipeline did not curate directions.

1. ATP:L-aspartate 4-phosphotransferase, EC 2.7.2.4
   ATP + L-aspartate(1-) <-> 4-phosphonato-L-aspartic acid(2-) + ADP  (intracellular)
   Genes: Afer_0111 or MetaCyc_GHMR_118_MONOMER

2. L-Aspartate-4-semialdehyde:NADP+ oxidoreductase (phosphorylating), EC 1.2.1.11
   H(+) + 4-phosphonato-L-aspartic acid(2-) + NADPH <-> L-aspartate 4-semialdehyde + NADP(+) + phosphate  (intracellular)
   Genes: Afer_0112 or MetaCyc_GHMR_119_MONOMER

3. L-Homoserine:NAD+ oxidoreductase, EC 1.1.1.3
   H(+) + NADH(2-) + L-aspartate 4-semialdehyde <-> L-homoserine zwitterion + NAD(+)  (intracellular)
   Genes: Afer_1813

4. ATP:L-homoserine O-phosphotransferase, EC 2.7.1.39
   H(+) + O-phosphonato-L-homoserine(2-) + ADP <-> ATP + L-homoserine zwitterion  (intracellular)
   Genes: Afer_0650 or MetaCyc_GHMR_661_MONOMER

5. L-homoserine:NADP+ oxidoreductase, EC 1.1.1.3
   H(+) + L-aspartate 4-semialdehyde + NADPH <-> L-homoserine zwitterion + NADP(+)  (intracellular)
   Genes: Afer_1813 or MetaCyc_GHMR_1855_MONOMER

6. p-Cumic alcohol:NADP+ oxidoreductase, EC 1.2.1.8
   H2O + betaine aldehyde + NADP(+) <-> 2 H(+) + betaine + NADPH  (intracellular)
   Genes: Afer_0573

7. p-cumic alcohol:NAD+ oxidoreductase, EC 1.2.1.3, 1.2.1.8
   H2O + betaine aldehyde + NAD(+) <-> 2 H(+) + NADH(2-) + betaine  (intracellular)
   Genes: Afer_0573

8. Trimethylaminoacetate:L-homosysteine S-methyltransferase, EC 2.1.1.5
   homocysteine zwitterion + betaine <-> N,N-dimethylglycine zwitterion + L-methionine zwitterion  (intracellular)
   Genes: Afer_0723

9. 3-Phospho-D-glycerate:NAD+ 2-oxidoreductase, EC 1.1.1.95
   H(+) + NADH(2-) + 3-phospho-hydroxypyruvate <-> 3-phospho-D-glycerate + NAD(+)  (intracellular)
   Genes: Afer_1530 or MetaCyc_GHMR_1565_MONOMER

10. 2-Phospho-D-glycerate 2,3-phosphomutase, EC 5.4.2.1, 5.4.2.4
   3-phospho-D-glycerate <-> 2-phospho-D-glycerate  (intracellular)
   Genes: Afer_1959 or MetaCyc_GHMR_268_MONOMER or MetaCyc_GHMR_2007_MONOMER

11. ATP:(R)-glycerate 3-phosphotransferase, EC 2.7.1.31
   H(+) + 3-phospho-D-glycerate + ADP <-> D-glycerate + ATP  (intracellular)
   Genes: Afer_0572 or MetaCyc_GHMR_582_MONOMER

12. dihydrolipoylprotein:NAD+ oxidoreductase, EC 1.8.1.4
   H(+) + NADH(2-) + lipoylprotein <-> dihydrolipoylprotein + NAD(+)  (intracellular)
   Genes: Afer_0293 or Afer_0717 or Afer_0826

13. S-aminomethyldihydrolipoylprotein:(6S)-tetrahydrofolate aminomethyltransferase (ammonia-forming), EC 2.1.2.10
   NH4(+) + dihydrolipoylprotein + (6R)-5,10-methylenetetrahydrofolate <-> (6S)-5,6,7,8-tetrahydrofolate + S(8)-aminomethyldihydrolipoylprotein  (intracellular)
   Genes: Afer_1120 or Afer_1805

14. glycine:lipoylprotein oxidoreductase (decarboxylating and acceptor-aminomethylating), EC 1.4.4.2
   CO(2) + S(8)-aminomethyldihydrolipoylprotein <-> glycine + lipoylprotein  (intracellular)
   Genes: Afer_1118 or Afer_1119

15. L-Allothreonine acetaldehyde-lyase, EC 4.1.2.48, 4.1.2.49, 4.1.2.5
   glycine + acetaldehyde <-> L-allothreonine zwitterion  (intracellular)
   Genes: Afer_0679

16. 5,10-Methylenetetrahydrofolate:glycine hydroxymethyltransferase, EC 2.1.2.1
   (6R)-5,10-methylenetetrahydrofolate + H2O + glycine <-> L-serine + (6S)-5,6,7,8-tetrahydrofolate  (intracellular)
   Genes: Afer_1805 or Afer_1120 or MetaCyc_GHMR_690_MONOMER or MetaCyc_GHMR_1847_MONOMER

17. L-serine hydro-lyase [adding 1-C-(indol-3-yl)glycerol 3-phosphate; L-tryptophan and glyceraldehyde-3-phosphate-forming], EC 4.2.1.20
   H2O + D-glyceraldehyde 3-phosphate + L-tryptophan zwitterion <-> L-serine + (1S,2R)-1-C-(indol-3-yl)glycerol 3-phosphate(2-)  (intracellular)
   Genes: Afer_1094 or Afer_1095 or MetaCyc_GHMR_1115_MONOMER or MetaCyc_GHMR_1114_MONOMER

18. L-Serine:glyoxylate aminotransferase, EC 2.6.1.45
   L-serine + glyoxylate <-> glycine + 3-hydroxypyruvate  (intracellular)
   Genes: Afer_1805

19. L-threonine acetaldehyde-lyase (glycine-forming), EC 4.1.2.48, 4.1.2.5
   glycine + acetaldehyde <-> L-threonine zwitterion  (intracellular)
   Genes: Afer_0679 or MetaCyc_GHMR_690_MONOMER

20. O-phospho-L-homoserine phosphate-lyase (adding water;L-threonine-forming), EC 4.2.3.1, 4.2.99.2
   O-phosphonato-L-homoserine(2-) + H2O <-> L-threonine zwitterion + phosphate  (intracellular)
   Genes: Afer_1812 or Afer_1848 or MetaCyc_GHMR_1854_MONOMER or MetaCyc_GHMR_1891_MONOMER

21. L-threonine:NAD+ oxidoreductase, EC 1.1.1.103
   2 H(+) + NADH(2-) + L-2-amino-3-oxobutanoate <-> L-threonine zwitterion + NAD(+)  (intracellular)

22. L-threonine ammonia-lyase (2-oxobutanoate-forming), EC 4.3.1.19
   NH4(+) + 2-oxobutanoate <-> L-threonine zwitterion  (intracellular)
   Genes: MetaCyc_GHMR_1854_MONOMER

23. glycine:oxygen oxidoreductase (deaminating), EC 1.4.3.19, 1.4.3.3
   H2O + glycine + dioxygen <-> NH4(+) + hydrogen peroxide + glyoxylate  (intracellular)
   Genes: MetaCyc_GHMR_1173_MONOMER

24. aminoacetone:oxygen oxidoreductase(deaminating), EC 1.4.3.21, 1.4.3.4
   NH4(+) + hydrogen peroxide + methylglyoxal <-> ammonioacetone + H2O + dioxygen  (intracellular)

25. L-cystathionine cysteine-lyase (deaminating; 2-oxobutanoate-forming), EC 4.4.1.1
   H2O + L-cystathionine dizwitterion <-> NH4(+) + 2-oxobutanoate + L-cysteine zwitterion  (intracellular)
   Genes: MetaCyc_GHMR_1365_MONOMER

26. O-phospho-L-serine phosphohydrolase, EC 3.1.3.2, 3.1.3.26, 3.1.3.3, 3.1.3.8
   H2O + O-phospho-L-serine <-> L-serine + phosphate  (intracellular)

27. L-serine hydro-lyase (adding homocysteine; L-cystathionine-forming), EC 4.2.1.22
   H2O + L-cystathionine dizwitterion <-> homocysteine zwitterion + L-serine  (intracellular)
   Genes: MetaCyc_GHMR_1365_MONOMER

28. CDP-diacylglycerol:L-serine 3-phosphatidyltransferase, EC 2.7.8.8
   H(+) + CMP + 3-sn-phosphatidyl-L-serine <-> a CDP-diacylglycerol + L-serine  (intracellular)

29. 3-Phosphoserine:2-oxoglutarate aminotransferase, EC 2.6.1.52
   2-oxoglutarate + O-phospho-L-serine <-> 3-phospho-hydroxypyruvate + L-glutamate  (intracellular)
   Genes: Afer_1532 or MetaCyc_GHMR_1567_MONOMER

Subsystem: Glycine, serine and threonine metabolism